One subsystem of SRR9275420.asm1 (Gibbons-Lab/2021_microbiome_course_data), a genome-scale metabolic model of an organism or community that the file does not name: 4 reactions and 1 gene.
The model file names no subsystems; reactions are grouped by the subsystem or pathway that their identifiers have in BiGG, VMH, KEGG or MetaCyc, so a group may be only a fragment of its pathway.

1. Hydroxymethylglutaryl CoA reductase, EC 1.1.1.34
   CoA + R Mevalonate + 2 NADP+ <=> 2 H+ + Hydroxymethylglutaryl CoA + 2 NADPH  (cytosol)
   MetaNetX MNXR100659

2. Mevalonate kinase  atp, EC 2.7.1.36
   ATP + R Mevalonate => R 5 Phosphomevalonate + ADP + H+  (cytosol)
   Genes: k141_3_35
   Rhea 17065, 17066; KEGG R02245; MetaNetX MNXR101495

3. Phosphomevalonate kinase, EC 2.7.4.2
   R 5 Phosphomevalonate + ATP => R 5 Diphosphomevalonate + ADP  (cytosol)
   Rhea 16341, 16342; KEGG R03245; MetaNetX MNXR103043

4. Diphosphomevalonate decarboxylase, EC 4.1.1.33
   R 5 Diphosphomevalonate + ATP => ADP + CO2 + Isopentenyl diphosphate + Phosphate  (cytosol)
   Rhea 23732, 23733; KEGG R01121; MetaNetX MNXR97776

Subsystem: Sterol Biosynthesis